Mus musculus (BaloniLab/iMiceBrain): Fructose and mannose metabolism
Organism: Mus musculus
23 reactions and 31 genes.

1. Fucokinase, EC 2.7.1.52
   Adenosine Triphosphate + L-Fucose -> Adenosine Diphosphate + Proton + L-Fucose 1-Phosphate  (cytoplasm)
   Genes: Fcsk

2. Fucose-1-phosphate guanylyltransferase, EC 2.7.7.30
   Proton + Guanosine-5'-Triphosphate + L-Fucose 1-Phosphate <-> Diphosphate + Guanosine-5'-Diphosphate-L-Fucose  (cytoplasm)
   Genes: Fpgt or Tnni3k

3. Hexokinase (D-mannose:ATP), EC 2.7.1.1, 2.7.1.7
   Adenosine Triphosphate + D-Mannose -> Adenosine Diphosphate + Proton + D-Mannose 6-Phosphate  (cytoplasm)
   Genes: Hk1 or Gck or Hk2 or Hk3 or Hkdc1

4. Mannose-6-phosphate isomerase, EC 5.3.1.8
   D-Mannose 6-Phosphate <-> D-Fructose 6-Phosphate  (cytoplasm)
   Genes: Mpi

5. 6 phosphofructo 2 kinase, EC 2.7.1.105
   Adenosine Triphosphate + D-Fructose 6-Phosphate -> Adenosine Diphosphate + Proton + Beta-D-Fructofuranose 2,6-Bisphosphate  (cytoplasm)
   Genes: Pfkfb4 or Pfkfb1 or Pfkfb3 or Pfkfb2

6. Fructose 2 6 bisphosphate 2 phosphatase, EC 3.1.3.46
   Water + Beta-D-Fructofuranose 2,6-Bisphosphate -> Orthophosphate + D-Fructose 6-Phosphate  (cytoplasm)
   Genes: Fbp1 or Pfkfb4 or Pfkfb1 or Pfkfb3 or Pfkfb2 or Fbp2

7. UTP:D-fructose-6-phosphate 1-phosphotransferase EC:2.7.1.11
   Uridine-5'-TrIphosphate + D-Fructose 6-Phosphate -> Proton + Uridine Diphosphate + D-Fructose 1,6-Bisphosphate  (cytoplasm)
   Genes: Pfkl

8. Phosphomannomutase, EC 5.4.2.8
   D-Mannose 1-Phosphate <-> D-Mannose 6-Phosphate  (cytoplasm)
   Genes: Pmm1 or Pgm2 or Pmm2

9. Mannose 1 phosphate guanylyltransferase, EC 2.7.7.13
   Proton + Guanosine-5'-Triphosphate + D-Mannose 1-Phosphate -> Diphosphate + Guanosine-Diphosphate-Alpha-D-Mannose  (cytoplasm)
   Genes: Gmppa or Gmppb

10. GDP-D-mannose dehydratase, EC 4.2.1.47
   Guanosine-Diphosphate-Alpha-D-Mannose -> Water + Guanosine-5'-Diphosphate-4-Dehydro-6-Deoxy-Alpha-D-Mannose  (cytoplasm)
   Genes: Gmds

11. GDP-L-fucose synthase, EC 1.1.1.271
   Proton + Nicotinamide Adenine Dinucleotide Phosphate - Reduced + Guanosine-5'-Diphosphate-4-Dehydro-6-Deoxy-Alpha-D-Mannose -> Nicotinamide Adenine Dinucleotide Phosphate + Guanosine-5'-Diphosphate-L-Fucose  (cytoplasm)
   Genes: Gfus

12. Glycolysis / Glyconeogenesis EC:2.7.1.1
   Iinosine-5'-Triphosphate + D-Mannose -> Proton + Inosine-5'-Diphosphate + D-Mannose 6-Phosphate  (cytoplasm)
   Genes: Hk1 or Hk2 or Hk3

13. Glycolysis / Glyconeogenesis EC:2.7.1.1
   Deoxyadenosine Triphosphate + D-Mannose -> Proton + D-Mannose 6-Phosphate + Deoxyadenosine Diphosphate  (cytoplasm)
   Genes: Hk1 or Hk2 or Hk3

14. Mannose-1-phosphate guanylyltransferase (GDP), EC 2.7.7.22
   Proton + Guanosine-5'-Diphosphate + D-Mannose 1-Phosphate -> Orthophosphate + Guanosine-Diphosphate-Alpha-D-Mannose  (cytoplasm)
   Genes: Gmppa or Gmppb

15. Ketohexokinase, EC 2.7.1.3
   Adenosine Triphosphate + D-Fructose -> Adenosine Diphosphate + Proton + D-Fructose 1-Phosphate  (cytoplasm)
   Genes: Khk

16. D Fructose 1 phosphate D glyceraldehyde 3 phosphate lyase, EC 4.1.2.13
   D-Fructose 1-Phosphate <-> Dihydroxyacetone Phosphate + D-Glyceraldehyde  (cytoplasm)
   Genes: Aldoa or Aldob or Aldoc

17. Triokinase, EC 2.7.1.28
   Adenosine Triphosphate + D-Glyceraldehyde -> Adenosine Diphosphate + Proton + Glyceraldehyde 3-Phosphate  (cytoplasm)

18. D sorbitol dehydrogenase  D fructose producing, EC 1.1.1.14, 1.1.1.15
   Nicotinamide Adenine Dinucleotide + D-Sorbitol -> Proton + Nicotinamide Adenine Dinucleotide - Reduced + D-Fructose  (cytoplasm)
   Genes: Sord

19. Glycolysis / Glyconeogenesis EC:2.7.1.1
   Iinosine-5'-Triphosphate + D-Fructose -> Proton + Inosine-5'-Diphosphate + D-Fructose 6-Phosphate  (cytoplasm)
   Genes: Hk1 or Hk2 or Hk3

20. Glycolysis / Glyconeogenesis EC:2.7.1.1
   Deoxyadenosine Triphosphate + D-Fructose -> Proton + Deoxyadenosine Diphosphate + D-Fructose 6-Phosphate  (cytoplasm)
   Genes: Hk1 or Hk2 or Hk3

21. Hexokinase (D-fructose:ATP), EC 2.7.1.1, 2.7.1.4
   Adenosine Triphosphate + D-Fructose -> Adenosine Diphosphate + Proton + D-Fructose 6-Phosphate  (cytoplasm)
   Genes: Gck or Hk1 or Hk3 or Hk2 or Hkdc1

22. D sorbitol reductase, EC 1.1.1.19, 1.1.1.2, 1.1.1.21, 1.1.1.72
   Proton + Nicotinamide Adenine Dinucleotide Phosphate - Reduced + D-Glucose -> Nicotinamide Adenine Dinucleotide Phosphate + D-Sorbitol  (cytoplasm)
   Genes: Akr7a5 or Akr1a1 or Akr1b1

23. Aldehyde Reductase, EC 1.1.1.21
   Nicotinamide Adenine Dinucleotide + D-Sorbitol <-> Proton + Nicotinamide Adenine Dinucleotide - Reduced + D-Glucose  (cytoplasm)